Exchange and demand reactions in an organism or community that the file does not name (part 1 of 7)
Subsystem of modelKMX_EST (edkerk/pcSecYeastSpecies), a genome-scale metabolic model of an organism or community that the file does not name. It holds 10906 reactions.

Boundary reactions, extracellular, both ways: H2O; H+; oxygen; D-glucose; ammonium; sulphate; phosphate; myo-inositol; iron; nicotinate; pyridoxine; thiamine; (R)-pantothenate; 4-aminobenzoate; 5-formyltetrahydrofolic acid; biotin; potassium; riboflavin; sodium.
Boundary reactions, extracellular, leaves the system: (R,R)-2,3-butanediol; (R)-carnitine; (R)-lactate; (R)-mevalonate; (S)-3-methyl-2-oxopentanoate; (S)-lactate; (S)-malate; 14-demethyllanosterol; 2-isopropylmalate; 2-oxoglutarate; 2-phenylethanol; 2'-deoxyadenosine; 2'-deoxyguanosine; 2'-deoxyinosine; 2'-deoxyuridine; 3-methylbutanal; 5-aminolevulinate; 7,8-diaminononanoate; 8-amino-7-oxononanoate; 9H-xanthine; adenine; adenosine 3',5'-bismonophosphate; adenosine; allantoate; allantoin; alpha-D-glucosamine 6-phosphate; alpha-D-glucose; ascorbate; beta-alanine; beta-D-fructose; beta-D-glucose; butanoic acid; butyrate; carbon dioxide; cellobiose; choline; citrate; cytidine; cytosine; D-alanine; D-arabinose; D-arginine; D-fructose; D-galactose; D-galacturonate; D-glucitol; D-gluconic acid; D-glucosamine; D-mannitol; D-mannose; D-ornithine; D-proline; D-ribose; D-xylose; decanoate; deoxycytidine; DL-glutamate; dTTP; episterol; ergosta-5,7,22,24(28)-tetraen-3beta-ol; ergosterol; ethanol; ethanolamine; ethyl acetate; fecosterol; FMN; folate; formate; fumarate; gamma-aminobutyrate; glutathione disulfide; glutathione; glycerol; glycolaldehyde; glyoxylate; guanine; guanosine; histamine; inosine; inulin; isoamyl acetate; isoamylol; isobutanol; isobutyl acetate; isobutyraldehyde; isocitrate; L-alanine; L-arabinitol; L-arabinose; L-arginine; L-asparagine; L-aspartate; L-citrulline; L-cysteine; L-glucitol; L-glutamate; L-glutamine; L-glycine; L-histidine; L-homoserine; L-isoleucine; L-leucine; L-lysine; L-methionine; L-ornithine; L-phenylalanine; L-proline; L-selenocysteine; L-serine; L-sorbose; L-threonine; L-tryptophan; L-tyrosine; L-valine; lactose; lanosterol; laurate; linoleate; maltose; melibiose; methanol; myristate; nitrate; nitric oxide; NMN; octanoate; oleate; oxaloacetate; palmitate; palmitoleate; pectin; phenethyl acetate; phenylacetaldehyde; putrescine; raffinose; ribitol; S-adenosyl-L-methionine; sn-glycero-3-phosphocholine; spermidine; spermine; starch; stearate; succinate; sucrose; sulphite; taurine; TDP; thymidine; TMP; trehalose.
Boundary reactions, extracellular, leaves the system: uracil; urea; uridine; vitamin D2; vitamin D3; xanthosine; xylitol; zymosterol; biomass; EST_folding.
Boundary reactions, extracellular, closed by default: acetaldehyde; acetate; bicarbonate; pyridoxal; pyruvate.
Boundary reactions, cytoplasm, leaves the system: 5''''-deoxyadenosine; r 0001 1 complex; r 0001 2 complex; r 0001 3 complex; r 0002 complex; r 0003 complex; r 0004 1 complex; r 0004 2 complex; r 0005 complex; r 0006 fwd complex; r 0006 rvs complex; r 0007 1 complex; r 0007 2 complex; r 0007 3 complex; r 0007 4 complex; r 0007 5 complex; r 0008 1 complex; r 0008 2 complex; r 0008 3 complex; r 0008 4 complex; r 0008 5 complex; r 0009 1 complex; r 0009 2 complex; r 0009 3 complex; r 0009 4 complex; r 0009 5 complex; r 0010 1 complex; r 0010 2 complex; r 0010 3 complex; r 0010 4 complex; r 0010 5 complex; r 0011 1 complex; r 0011 2 complex; r 0011 3 complex; r 0011 4 complex; r 0011 5 complex; r 0011 6 complex; r 0012 1 complex; r 0012 2 complex; r 0012 3 complex; r 0012 4 complex; r 0012 5 complex; r 0012 6 complex; r 0013 1 complex; r 0013 2 complex; r 0013 3 complex; r 0013 4 complex; r 0013 5 complex; r 0013 6 complex; r 0013 7 complex; r 0014 1 complex; r 0014 2 complex; r 0014 3 complex; r 0014 4 complex; r 0014 5 complex; r 0014 6 complex; r 0014 7 complex; r 0015 complex; r 0016 complex; r 0017 complex; r 0018 complex; r 0019 complex; r 0020 fwd complex; r 0020 rvs complex; r 0021 1 fwd complex; r 0021 1 rvs complex; r 0021 2 fwd complex; r 0021 2 rvs complex; r 0021 3 fwd complex; r 0021 3 rvs complex; r 0022 fwd complex; r 0022 rvs complex; r 0023 fwd complex; r 0023 rvs complex; r 0024 1 fwd complex; r 0024 1 rvs complex; r 0024 2 fwd complex; r 0024 2 rvs complex; r 0024 3 fwd complex; r 0024 3 rvs complex; r 0024 4 fwd complex; r 0024 4 rvs complex; r 0025 complex; r 0026 fwd complex; r 0026 rvs complex; r 0027 complex; r 0028 fwd complex; r 0028 rvs complex; r 0029 1 fwd complex; r 0029 1 rvs complex; r 0029 2 fwd complex; r 0029 2 rvs complex; r 0030 fwd complex; r 0030 rvs complex; r 0031 complex; r 0032 complex; r 0033 complex; r 0034 fwd complex; r 0034 rvs complex; r 0035 1 complex; r 0035 2 complex; r 0036 1 complex; r 0036 2 complex; r 0037 1 fwd complex; r 0037 1 rvs complex; r 0037 2 fwd complex; r 0037 2 rvs complex; r 0037 3 fwd complex; r 0037 3 rvs complex; r 0038 1 fwd complex; r 0038 1 rvs complex; r 0038 2 fwd complex; r 0038 2 rvs complex; r 0038 3 fwd complex; r 0038 3 rvs complex; r 0039 complex; r 0040 1 complex; r 0040 2 complex; r 0041 1 complex; r 0041 2 complex; r 0042 complex; r 0043 complex; r 0044 complex; r 0045 1 complex; r 0045 2 complex; r 0046 fwd complex; r 0046 rvs complex; r 0047 fwd complex; r 0047 rvs complex; r 0048 1 fwd complex; r 0048 1 rvs complex; r 0048 2 fwd complex; r 0048 2 rvs complex; r 0049 1 complex; r 0049 2 complex; r 0050 1 complex; r 0050 2 complex; r 0051 1 fwd complex; r 0051 1 rvs complex; r 0051 2 fwd complex; r 0051 2 rvs complex; r 0052 fwd complex; r 0052 rvs complex; r 0053 fwd complex; r 0053 rvs complex; r 0054 complex; r 0055 complex; r 0056 1 complex; r 0056 2 complex; r 0057 1 complex.
Boundary reactions, cytoplasm, leaves the system: r 0057 2 complex; r 0057 3 complex; r 0057 4 complex; r 0058 fwd complex; r 0058 rvs complex; r 0059 fwd complex; r 0059 rvs complex; r 0060 1 fwd complex; r 0060 1 rvs complex; r 0060 2 fwd complex; r 0060 2 rvs complex; r 0061 complex; r 0062 fwd complex; r 0062 rvs complex; r 0063 fwd complex; r 0063 rvs complex; r 0064 complex; r 0065 fwd complex; r 0065 rvs complex; r 0066 fwd complex; r 0066 rvs complex; r 0067 1 complex; r 0067 2 complex; r 0068 complex; r 0069 complex; r 0070 1 fwd complex; r 0070 1 rvs complex; r 0070 2 fwd complex; r 0070 2 rvs complex; r 0070 3 fwd complex; r 0070 3 rvs complex; r 0070 4 fwd complex; r 0070 4 rvs complex; r 0070 5 fwd complex; r 0070 5 rvs complex; r 0071 complex; r 0072 fwd complex; r 0072 rvs complex; r 0073 complex; r 0074 fwd complex; r 0074 rvs complex; r 0075 fwd complex; r 0075 rvs complex; r 0076 1 complex; r 0076 2 complex; r 0077 fwd complex; r 0077 rvs complex; r 0078 fwd complex; r 0078 rvs complex; r 0079 complex; r 0080 fwd complex; r 0080 rvs complex; r 0081 complex; r 0082 fwd complex; r 0082 rvs complex; r 0083 complex; r 0084 complex; r 0085 fwd complex; r 0085 rvs complex; r 0086 fwd complex; r 0086 rvs complex; r 0087 fwd complex; r 0087 rvs complex; r 0088 1 complex; r 0088 2 complex; r 0089 1 complex; r 0089 2 complex; r 0089 3 complex; r 0090 1 fwd complex; r 0090 1 rvs complex; r 0090 2 fwd complex; r 0090 2 rvs complex; r 0091 fwd complex; r 0091 rvs complex; r 0092 fwd complex; r 0092 rvs complex; r 0093 fwd complex; r 0093 rvs complex; r 0094 complex; r 0095 complex; r 0096 complex; r 0097 complex; r 0098 complex; r 0099 fwd complex; r 0099 rvs complex; r 0100 fwd complex; r 0100 rvs complex; r 0101 complex; r 0102 fwd complex; r 0102 rvs complex; r 0103 complex; r 0104 complex; r 0105 complex; r 0106 1 complex; r 0106 2 complex; r 0106 3 complex; r 0107 complex; r 0108 complex; r 0109 1 complex; r 0109 2 complex; r 0109 3 complex; r 0110 complex; r 0111 1 complex; r 0111 2 complex; r 0111 3 complex; r 0112 1 fwd complex; r 0112 1 rvs complex; r 0112 2 fwd complex; r 0112 2 rvs complex; r 0112 3 fwd complex; r 0112 3 rvs complex; r 0113 1 fwd complex; r 0113 1 rvs complex; r 0113 2 fwd complex; r 0113 2 rvs complex; r 0113 3 fwd complex; r 0113 3 rvs complex; r 0114 complex; r 0115 fwd complex; r 0115 rvs complex; r 0117 complex; r 0118 complex; r 0119 fwd complex; r 0119 rvs complex; r 0120 1 fwd complex; r 0120 1 rvs complex; r 0120 2 fwd complex; r 0120 2 rvs complex; r 0121 1 complex; r 0121 2 complex; r 0121 3 complex; r 0122 1 complex; r 0122 2 complex; r 0123 1 complex; r 0123 2 complex; r 0123 3 complex; r 0123 4 complex; r 0124 complex; r 0125 complex; r 0126 complex; r 0127 complex; r 0128 complex; r 0129 complex; r 0130 fwd complex; r 0130 rvs complex; r 0131 fwd complex; r 0131 rvs complex; r 0132 fwd complex; r 0132 rvs complex; r 0133 1 fwd complex.
Boundary reactions, cytoplasm, leaves the system: r 0133 1 rvs complex; r 0133 2 fwd complex; r 0133 2 rvs complex; r 0134 1 complex; r 0134 2 complex; r 0135 complex; r 0136 1 fwd complex; r 0136 1 rvs complex; r 0136 2 fwd complex; r 0136 2 rvs complex; r 0137 1 fwd complex; r 0137 1 rvs complex; r 0137 2 fwd complex; r 0137 2 rvs complex; r 0138 1 fwd complex; r 0138 1 rvs complex; r 0138 2 fwd complex; r 0138 2 rvs complex; r 0139 1 fwd complex; r 0139 1 rvs complex; r 0139 2 fwd complex; r 0139 2 rvs complex; r 0140 complex; r 0141 1 fwd complex; r 0141 1 rvs complex; r 0141 2 fwd complex; r 0141 2 rvs complex; r 0142 1 fwd complex; r 0142 1 rvs complex; r 0142 2 fwd complex; r 0142 2 rvs complex; r 0143 1 fwd complex; r 0143 1 rvs complex; r 0143 2 fwd complex; r 0143 2 rvs complex; r 0144 1 complex; r 0144 2 complex; r 0145 complex; r 0146 complex; r 0147 1 complex; r 0147 2 complex; r 0148 1 complex; r 0148 2 complex; r 0148 3 complex; r 0149 complex; r 0150 1 complex; r 0150 2 complex; r 0151 1 fwd complex; r 0151 1 rvs complex; r 0151 2 fwd complex; r 0151 2 rvs complex; r 0152 complex; r 0153 1 complex; r 0153 2 complex; r 0153 3 complex; r 0154 fwd complex; r 0154 rvs complex; r 0155 complex; r 0156 fwd complex; r 0156 rvs complex; r 0157 fwd complex; r 0157 rvs complex; r 0158 fwd complex; r 0158 rvs complex; r 0159 fwd complex; r 0159 rvs complex; r 0160 complex; r 0161 1 complex; r 0161 2 complex; r 0162 complex; r 0163 1 complex; r 0163 2 complex; r 0164 complex; r 0165 fwd complex; r 0165 rvs complex; r 0166 1 fwd complex; r 0166 1 rvs complex; r 0166 2 fwd complex; r 0166 2 rvs complex; r 0166 3 fwd complex; r 0166 3 rvs complex; r 0166 4 fwd complex; r 0166 4 rvs complex; r 0167 1 fwd complex; r 0167 1 rvs complex; r 0167 2 fwd complex; r 0167 2 rvs complex; r 0168 1 fwd complex; r 0168 1 rvs complex; r 0168 2 fwd complex; r 0168 2 rvs complex; r 0169 1 complex; r 0169 2 complex; r 0169 3 complex; r 0170 1 complex; r 0170 2 complex; r 0170 3 complex; r 0171 fwd complex; r 0171 rvs complex; r 0172 complex; r 0173 complex; r 0174 fwd complex; r 0174 rvs complex; r 0175 1 complex; r 0175 10 complex; r 0175 11 complex; r 0175 2 complex; r 0175 3 complex; r 0175 4 complex; r 0175 5 complex; r 0175 6 complex; r 0175 7 complex; r 0175 8 complex; r 0175 9 complex; r 0176 1 complex; r 0176 2 complex; r 0177 1 complex; r 0177 10 complex; r 0177 2 complex; r 0177 3 complex; r 0177 4 complex; r 0177 5 complex; r 0177 6 complex; r 0177 7 complex; r 0177 8 complex; r 0177 9 complex; r 0178 fwd complex; r 0178 rvs complex; r 0179 1 complex; r 0179 2 complex; r 0180 1 complex; r 0180 2 complex; r 0181 1 complex; r 0181 2 complex; r 0182 fwd complex; r 0182 rvs complex; r 0183 1 fwd complex; r 0183 1 rvs complex; r 0183 2 fwd complex; r 0183 2 rvs complex; r 0184 fwd complex; r 0184 rvs complex; r 0185 1 complex; r 0185 2 complex; r 0186 1 complex; r 0186 2 complex; r 0187 1 complex; r 0187 2 complex; r 0188 1 complex; r 0188 2 complex.
Boundary reactions, cytoplasm, leaves the system: r 0189 1 complex; r 0189 2 complex; r 0190 1 complex; r 0190 2 complex; r 0191 1 complex; r 0191 2 complex; r 0192 1 fwd complex; r 0192 1 rvs complex; r 0192 2 fwd complex; r 0192 2 rvs complex; r 0192 3 fwd complex; r 0192 3 rvs complex; r 0193 1 fwd complex; r 0193 1 rvs complex; r 0193 2 fwd complex; r 0193 2 rvs complex; r 0194 complex; r 0195 complex; r 0197 complex; r 0198 complex; r 0199 complex; r 0200 fwd complex; r 0200 rvs complex; r 0201 fwd complex; r 0201 rvs complex; r 0202 fwd complex; r 0202 rvs complex; r 0203 fwd complex; r 0203 rvs complex; r 0204 fwd complex; r 0204 rvs complex; r 0205 fwd complex; r 0205 rvs complex; r 0206 1 fwd complex; r 0206 1 rvs complex; r 0206 2 fwd complex; r 0206 2 rvs complex; r 0207 1 fwd complex; r 0207 1 rvs complex; r 0207 2 fwd complex; r 0207 2 rvs complex; r 0208 fwd complex; r 0208 rvs complex; r 0209 fwd complex; r 0209 rvs complex; r 0210 fwd complex; r 0210 rvs complex; r 0211 fwd complex; r 0211 rvs complex; r 0212 1 fwd complex; r 0212 1 rvs complex; r 0212 2 fwd complex; r 0212 2 rvs complex; r 0213 fwd complex; r 0213 rvs complex; r 0214 1 fwd complex; r 0214 1 rvs complex; r 0214 2 fwd complex; r 0214 2 rvs complex; r 0215 1 fwd complex; r 0215 1 rvs complex; r 0215 2 fwd complex; r 0215 2 rvs complex; r 0216 1 fwd complex; r 0216 1 rvs complex; r 0216 2 fwd complex; r 0216 2 rvs complex; r 0217 1 fwd complex; r 0217 1 rvs complex; r 0217 2 fwd complex; r 0217 2 rvs complex; r 0218 1 fwd complex; r 0218 1 rvs complex; r 0218 2 fwd complex; r 0218 2 rvs complex; r 0219 1 fwd complex; r 0219 1 rvs complex; r 0219 2 fwd complex; r 0219 2 rvs complex; r 0220 1 fwd complex; r 0220 1 rvs complex; r 0220 2 fwd complex; r 0220 2 rvs complex; r 0221 1 fwd complex; r 0221 1 rvs complex; r 0221 2 fwd complex; r 0221 2 rvs complex; r 0222 1 fwd complex; r 0222 1 rvs complex; r 0222 2 fwd complex; r 0222 2 rvs complex; r 0223 1 fwd complex; r 0223 1 rvs complex; r 0223 2 fwd complex; r 0223 2 rvs complex; r 0224 1 fwd complex; r 0224 1 rvs complex; r 0224 2 fwd complex; r 0224 2 rvs complex; r 0225 1 fwd complex; r 0225 1 rvs complex; r 0225 2 fwd complex; r 0225 2 rvs complex; r 0226 1 fwd complex; r 0226 1 rvs complex; r 0226 2 fwd complex; r 0226 2 rvs complex; r 0227 fwd complex; r 0227 rvs complex; r 0228 fwd complex; r 0228 rvs complex; r 0229 1 complex; r 0229 2 complex; r 0229 3 complex; r 0230 1 complex; r 0230 2 complex; r 0230 3 complex; r 0231 1 fwd complex; r 0231 1 rvs complex; r 0231 2 fwd complex; r 0231 2 rvs complex; r 0232 1 fwd complex; r 0232 1 rvs complex; r 0232 2 fwd complex; r 0232 2 rvs complex; r 0233 1 fwd complex; r 0233 1 rvs complex; r 0233 2 fwd complex; r 0233 2 rvs complex; r 0234 1 fwd complex; r 0234 1 rvs complex; r 0234 2 fwd complex; r 0234 2 rvs complex; r 0235 1 fwd complex; r 0235 1 rvs complex; r 0235 2 fwd complex; r 0235 2 rvs complex; r 0236 fwd complex; r 0236 rvs complex; r 0237 fwd complex; r 0237 rvs complex; r 0238 1 complex; r 0238 2 complex; r 0238 3 complex; r 0239 1 fwd complex; r 0239 1 rvs complex; r 0239 2 fwd complex; r 0239 2 rvs complex; r 0240 1 fwd complex; r 0240 1 rvs complex.
Boundary reactions, cytoplasm, leaves the system: r 0240 2 fwd complex; r 0240 2 rvs complex; r 0241 fwd complex; r 0241 rvs complex; r 0242 fwd complex; r 0242 rvs complex; r 0243 1 complex; r 0243 2 complex; r 0243 3 complex; r 0244 1 fwd complex; r 0244 1 rvs complex; r 0244 2 fwd complex; r 0244 2 rvs complex; r 0245 1 fwd complex; r 0245 1 rvs complex; r 0245 2 fwd complex; r 0245 2 rvs complex; r 0246 fwd complex; r 0246 rvs complex; r 0247 fwd complex; r 0247 rvs complex; r 0248 1 complex; r 0248 2 complex; r 0248 3 complex; r 0249 1 fwd complex; r 0249 1 rvs complex; r 0249 2 fwd complex; r 0249 2 rvs complex; r 0250 1 fwd complex; r 0250 1 rvs complex; r 0250 2 fwd complex; r 0250 2 rvs complex; r 0251 1 fwd complex; r 0251 1 rvs complex; r 0251 2 fwd complex; r 0251 2 rvs complex; r 0252 1 fwd complex; r 0252 1 rvs complex; r 0252 2 fwd complex; r 0252 2 rvs complex; r 0253 fwd complex; r 0253 rvs complex; r 0254 fwd complex; r 0254 rvs complex; r 0255 1 complex; r 0255 2 complex; r 0255 3 complex; r 0256 1 fwd complex; r 0256 1 rvs complex; r 0256 2 fwd complex; r 0256 2 rvs complex; r 0257 1 fwd complex; r 0257 1 rvs complex; r 0257 2 fwd complex; r 0257 2 rvs complex; r 0258 fwd complex; r 0258 rvs complex; r 0259 fwd complex; r 0259 rvs complex; r 0260 1 complex; r 0260 2 complex; r 0261 complex; r 0263 complex; r 0264 complex; r 0265 complex; r 0266 fwd complex; r 0266 rvs complex; r 0268 complex; r 0269 complex; r 0270 complex; r 0271 complex; r 0272 fwd complex; r 0272 rvs complex; r 0273 fwd complex; r 0273 rvs complex; r 0274 fwd complex; r 0274 rvs complex; r 0275 complex; r 0276 fwd complex; r 0276 rvs complex; r 0277 fwd complex; r 0277 rvs complex; r 0278 fwd complex; r 0278 rvs complex; r 0279 fwd complex; r 0279 rvs complex; r 0280 1 fwd complex; r 0280 1 rvs complex; r 0280 2 fwd complex; r 0280 2 rvs complex; r 0281 1 fwd complex; r 0281 1 rvs complex; r 0281 2 fwd complex; r 0281 2 rvs complex; r 0282 fwd complex; r 0282 rvs complex; r 0283 fwd complex; r 0283 rvs complex; r 0284 1 fwd complex; r 0284 1 rvs complex; r 0284 2 fwd complex; r 0284 2 rvs complex; r 0285 fwd complex; r 0285 rvs complex; r 0286 fwd complex; r 0286 rvs complex; r 0287 1 fwd complex; r 0287 1 rvs complex; r 0287 2 fwd complex; r 0287 2 rvs complex; r 0288 1 fwd complex; r 0288 1 rvs complex; r 0288 2 fwd complex; r 0288 2 rvs complex; r 0289 1 fwd complex; r 0289 1 rvs complex; r 0289 2 fwd complex; r 0289 2 rvs complex; r 0290 1 fwd complex; r 0290 1 rvs complex; r 0290 2 fwd complex; r 0290 2 rvs complex; r 0291 fwd complex; r 0291 rvs complex; r 0292 fwd complex; r 0292 rvs complex; r 0293 1 fwd complex; r 0293 1 rvs complex; r 0293 2 fwd complex; r 0293 2 rvs complex; r 0294 1 fwd complex; r 0294 1 rvs complex; r 0294 2 fwd complex; r 0294 2 rvs complex; r 0295 fwd complex; r 0295 rvs complex; r 0296 fwd complex; r 0296 rvs complex; r 0297 1 fwd complex; r 0297 1 rvs complex; r 0297 2 fwd complex; r 0297 2 rvs complex; r 0298 1 fwd complex; r 0298 1 rvs complex; r 0298 2 fwd complex; r 0298 2 rvs complex; r 0299 fwd complex; r 0299 rvs complex; r 0300 fwd complex; r 0300 rvs complex.
Boundary reactions, cytoplasm, leaves the system: r 0301 fwd complex; r 0301 rvs complex; r 0302 fwd complex; r 0302 rvs complex; r 0303 fwd complex; r 0303 rvs complex; r 0304 fwd complex; r 0304 rvs complex; r 0305 fwd complex; r 0305 rvs complex; r 0306 fwd complex; r 0306 rvs complex; r 0307 fwd complex; r 0307 rvs complex; r 0308 fwd complex; r 0308 rvs complex; r 0309 fwd complex; r 0309 rvs complex; r 0310 fwd complex; r 0310 rvs complex; r 0311 complex; r 0312 complex; r 0313 complex; r 0314 complex; r 0315 complex; r 0316 complex; r 0317 complex; r 0318 complex; r 0319 complex; r 0320 complex; r 0321 complex; r 0322 complex; r 0323 complex; r 0324 complex; r 0325 complex; r 0326 complex; r 0327 complex; r 0329 complex; r 0330 complex; r 0331 1 fwd complex; r 0331 1 rvs complex; r 0331 2 fwd complex; r 0331 2 rvs complex; r 0332 fwd complex; r 0332 rvs complex; r 0333 complex; r 0334 complex; r 0335 1 fwd complex; r 0335 1 rvs complex; r 0335 2 fwd complex; r 0335 2 rvs complex; r 0336 1 fwd complex; r 0336 1 rvs complex; r 0336 2 fwd complex; r 0336 2 rvs complex; r 0336 3 fwd complex; r 0336 3 rvs complex; r 0336 4 fwd complex; r 0336 4 rvs complex; r 0337 complex; r 0338 complex; r 0339 complex; r 0340 complex; r 0341 complex; r 0342 1 complex; r 0342 2 complex; r 0343 complex; r 0344 1 fwd complex; r 0344 1 rvs complex; r 0344 2 fwd complex; r 0344 2 rvs complex; r 0345 1 complex; r 0345 2 complex; r 0345 3 complex; r 0345 4 complex; r 0345 5 complex; r 0345 6 complex; r 0346 complex; r 0347 complex; r 0348 1 complex; r 0348 2 complex; r 0348 3 complex; r 0349 1 complex; r 0349 2 complex; r 0349 3 complex; r 0349 4 complex; r 0349 5 complex; r 0349 6 complex; r 0349 7 complex; r 0349 8 complex; r 0350 complex; r 0351 1 complex; r 0351 2 complex; r 0351 3 complex; r 0351 4 complex; r 0351 5 complex; r 0351 6 complex; r 0351 7 complex; r 0351 8 complex; r 0352 complex; r 0353 fwd complex; r 0353 rvs complex; r 0354 fwd complex; r 0354 rvs complex; r 0355 complex; r 0356 complex; r 0357 1 complex; r 0357 2 complex; r 0358 complex; r 0359 1 complex; r 0359 2 complex; r 0360 complex; r 0361 1 complex; r 0361 2 complex; r 0362 complex; r 0363 complex; r 0364 complex; r 0365 1 fwd complex; r 0365 1 rvs complex; r 0365 2 fwd complex; r 0365 2 rvs complex; r 0366 complex; r 0367 complex; r 0368 complex; r 0369 complex; r 0370 complex; r 0371 complex; r 0372 complex; r 0373 1 complex; r 0373 2 complex; r 0374 1 complex; r 0374 2 complex; r 0375 1 complex; r 0375 2 complex; r 0376 complex; r 0377 1 complex; r 0377 2 complex; r 0377 3 complex; r 0378 complex; r 0379 1 complex; r 0379 2 complex; r 0379 3 complex; r 0380 1 complex; r 0380 2 complex; r 0380 3 complex; r 0381 complex; r 0382 1 complex; r 0382 2 complex; r 0383 fwd complex; r 0383 rvs complex.
Boundary reactions, cytoplasm, leaves the system: r 0384 1 fwd complex; r 0384 1 rvs complex; r 0384 2 fwd complex; r 0384 2 rvs complex; r 0385 1 fwd complex; r 0385 1 rvs complex; r 0385 2 fwd complex; r 0385 2 rvs complex; r 0386 fwd complex; r 0386 rvs complex; r 0387 complex; r 0388 complex; r 0389 fwd complex; r 0389 rvs complex; r 0390 fwd complex; r 0390 rvs complex; r 0391 fwd complex; r 0391 rvs complex; r 0392 fwd complex; r 0392 rvs complex; r 0393 1 complex; r 0393 2 complex; r 0394 complex; r 0395 complex; r 0396 complex; r 0397 complex; r 0398 complex; r 0399 complex; r 0400 1 complex; r 0400 2 complex; r 0401 complex; r 0402 1 complex; r 0402 2 complex; r 0403 complex; r 0404 1 complex; r 0404 2 complex; r 0404 3 complex; r 0404 4 complex; r 0405 1 complex; r 0405 2 complex; r 0405 3 complex; r 0406 1 complex; r 0406 2 complex; r 0406 3 complex; r 0407 complex; r 0408 complex; r 0409 complex; r 0410 complex; r 0411 complex; r 0412 fwd complex; r 0412 rvs complex; r 0413 fwd complex; r 0413 rvs complex; r 0414 1 complex; r 0414 2 complex; r 0415 1 complex; r 0415 2 complex; r 0416 fwd complex; r 0416 rvs complex; r 0417 1 fwd complex; r 0417 1 rvs complex; r 0417 2 fwd complex; r 0417 2 rvs complex; r 0418 fwd complex; r 0418 rvs complex; r 0419 1 fwd complex; r 0419 1 rvs complex; r 0419 2 fwd complex; r 0419 2 rvs complex; r 0420 fwd complex; r 0420 rvs complex; r 0421 1 fwd complex; r 0421 1 rvs complex; r 0421 2 fwd complex; r 0421 2 rvs complex; r 0422 complex; r 0423 1 complex; r 0423 2 complex; r 0424 1 complex; r 0424 2 complex; r 0424 3 complex; r 0425 complex; r 0426 complex; r 0427 fwd complex; r 0427 rvs complex; r 0428 fwd complex; r 0428 rvs complex; r 0429 fwd complex; r 0429 rvs complex; r 0430 fwd complex; r 0430 rvs complex; r 0431 fwd complex; r 0431 rvs complex; r 0432 complex; r 0433 fwd complex; r 0433 rvs complex; r 0434 fwd complex; r 0434 rvs complex; r 0435 fwd complex; r 0435 rvs complex; r 0436 fwd complex; r 0436 rvs complex; r 0437 fwd complex; r 0437 rvs complex; r 0438 fwd complex; r 0438 rvs complex; r 0440 1 complex; r 0440 2 complex; r 0440 3 complex; r 0440 4 complex; r 0440 5 complex; r 0440 6 complex; r 0440 7 complex; r 0441 1 complex; r 0441 2 complex; r 0442 complex; r 0443 complex; r 0444 complex; r 0445 complex; r 0446 1 complex; r 0446 2 complex; r 0447 complex; r 0448 1 complex; r 0448 2 complex; r 0449 1 complex; r 0449 2 complex; r 0450 1 complex; r 0450 2 complex; r 0450 3 complex; r 0451 1 complex; r 0451 2 complex; r 0452 1 complex; r 0452 2 complex; r 0453 fwd complex; r 0453 rvs complex; r 0454 complex; r 0455 1 complex; r 0455 2 complex; r 0455 3 complex; r 0455 4 complex; r 0455 5 complex; r 0455 6 complex; r 0455 7 complex; r 0455 8 complex; r 0455 9 complex; r 0456 1 complex; r 0456 2 complex; r 0456 3 complex; r 0457 complex; r 0458 complex.
Boundary reactions, cytoplasm, leaves the system: r 0459 complex; r 0460 complex; r 0461 complex; r 0462 complex; r 0463 complex; r 0464 1 complex; r 0464 2 complex; r 0464 3 complex; r 0465 1 complex; r 0465 2 complex; r 0466 complex; r 0467 complex; r 0468 complex; r 0469 1 complex; r 0469 2 complex; r 0470 fwd complex; r 0470 rvs complex; r 0471 fwd complex; r 0471 rvs complex; r 0472 1 complex; r 0472 2 complex; r 0473 complex; r 0474 1 complex; r 0474 2 complex; r 0475 1 complex; r 0475 2 complex; r 0475 3 complex; r 0476 complex; r 0477 complex; r 0478 1 complex; r 0478 2 complex; r 0479 complex; r 0480 1 fwd complex; r 0480 1 rvs complex; r 0480 2 fwd complex; r 0480 2 rvs complex; r 0480 3 fwd complex; r 0480 3 rvs complex; r 0481 1 complex; r 0481 2 complex; r 0482 fwd complex; r 0482 rvs complex; r 0483 complex; r 0484 complex; r 0485 1 complex; r 0485 2 complex; r 0485 3 complex; r 0486 fwd complex; r 0486 rvs complex; r 0487 1 complex; r 0487 2 complex; r 0488 complex; r 0489 complex; r 0490 complex; r 0491 1 complex; r 0491 2 complex; r 0492 complex; r 0493 1 complex; r 0493 2 complex; r 0494 complex; r 0495 complex; r 0496 complex; r 0497 fwd complex; r 0497 rvs complex; r 0498 1 complex; r 0498 2 complex; r 0499 complex; r 0500 1 complex; r 0500 2 complex; r 0501 1 complex; r 0501 2 complex; r 0501 3 complex; r 0502 complex; r 0503 complex; r 0504 1 complex; r 0504 2 complex; r 0504 3 complex; r 0505 complex; r 0506 complex; r 0507 complex; r 0508 1 complex; r 0508 2 complex; r 0509 complex; r 0510 complex; r 0511 fwd complex; r 0511 rvs complex; r 0512 complex; r 0513 complex; r 0514 fwd complex; r 0514 rvs complex; r 0515 fwd complex; r 0515 rvs complex; r 0516 complex; r 0517 complex; r 0518 1 complex; r 0518 2 complex; r 0519 fwd complex; r 0519 rvs complex; r 0520 fwd complex; r 0520 rvs complex; r 0521 complex; r 0522 complex; r 0523 complex; r 0524 complex; r 0525 1 complex; r 0525 2 complex; r 0526 1 complex; r 0526 2 complex; r 0527 complex; r 0528 1 complex; r 0528 2 complex; r 0529 1 complex; r 0529 2 complex; r 0530 complex; r 0531 complex; r 0532 complex; r 0533 1 complex; r 0533 2 complex; r 0534 1 complex; r 0534 2 complex; r 0535 1 complex; r 0535 2 complex; r 0535 3 complex; r 0536 1 complex; r 0536 2 complex; r 0537 1 complex; r 0537 2 complex; r 0538 1 complex; r 0538 2 complex; r 0539 complex; r 0540 complex; r 0541 1 complex; r 0541 2 complex; r 0542 1 complex; r 0542 2 complex; r 0543 1 complex; r 0543 2 complex; r 0544 complex; r 0545 complex; r 0546 1 complex; r 0546 2 complex; r 0546 3 complex; r 0547 1 complex; r 0547 2 complex; r 0548 1 complex; r 0548 2 complex; r 0549 1 complex; r 0549 2 complex; r 0550 complex; r 0551 1 complex.
Boundary reactions, cytoplasm, leaves the system: r 0551 2 complex; r 0552 fwd complex; r 0552 rvs complex; r 0553 complex; r 0554 1 fwd complex; r 0554 1 rvs complex; r 0554 2 fwd complex; r 0554 2 rvs complex; r 0555 1 fwd complex; r 0555 1 rvs complex; r 0555 2 fwd complex; r 0555 2 rvs complex; r 0556 complex; r 0557 1 complex; r 0557 2 complex; r 0558 1 fwd complex; r 0558 1 rvs complex; r 0558 2 fwd complex; r 0558 2 rvs complex; r 0558 3 fwd complex; r 0558 3 rvs complex; r 0558 4 fwd complex; r 0558 4 rvs complex; r 0559 1 complex; r 0559 2 complex; r 0560 complex; r 0561 complex; r 0562 fwd complex; r 0562 rvs complex; r 0563 1 complex; r 0563 2 complex; r 0563 3 complex; r 0564 1 complex; r 0564 2 complex; r 0565 complex; r 0566 complex; r 0567 complex; r 0568 complex; r 0569 complex; r 0570 1 complex; r 0570 2 complex; r 0571 1 complex; r 0571 2 complex; r 0572 complex; r 0573 complex; r 0574 complex; r 0575 1 complex; r 0575 2 complex; r 0576 fwd complex; r 0576 rvs complex; r 0577 1 complex; r 0577 2 complex; r 0578 1 complex; r 0578 2 complex; r 0579 1 complex; r 0579 2 complex; r 0580 1 complex; r 0580 2 complex; r 0581 complex; r 0582 complex; r 0583 fwd complex; r 0583 rvs complex; r 0584 fwd complex; r 0584 rvs complex; r 0585 complex; r 0586 1 complex; r 0586 2 complex; r 0587 complex; r 0588 complex; r 0589 1 complex; r 0589 2 complex; r 0589 3 complex; r 0589 4 complex; r 0589 5 complex; r 0590 complex; r 0591 1 fwd complex; r 0591 1 rvs complex; r 0591 2 fwd complex; r 0591 2 rvs complex; r 0592 1 fwd complex; r 0592 1 rvs complex; r 0592 2 fwd complex; r 0592 2 rvs complex; r 0593 fwd complex; r 0593 rvs complex; r 0594 1 complex; r 0594 2 complex; r 0595 complex; r 0596 1 complex; r 0596 2 complex; r 0597 complex; r 0598 complex; r 0599 1 complex; r 0599 2 complex; r 0600 1 complex; r 0600 2 complex; r 0601 1 complex; r 0601 2 complex; r 0602 1 complex; r 0602 2 complex; r 0603 complex; r 0604 complex; r 0605 1 fwd complex; r 0605 1 rvs complex; r 0605 2 fwd complex; r 0605 2 rvs complex; r 0605 3 fwd complex; r 0605 3 rvs complex; r 0606 complex; r 0607 complex; r 0608 complex; r 0609 1 fwd complex; r 0609 1 rvs complex; r 0609 2 fwd complex; r 0609 2 rvs complex; r 0609 3 fwd complex; r 0609 3 rvs complex; r 0610 1 complex; r 0610 2 complex; r 0610 3 complex; r 0611 complex; r 0612 complex; r 0613 complex; r 0614 1 fwd complex; r 0614 1 rvs complex; r 0614 2 fwd complex; r 0614 2 rvs complex; r 0615 complex; r 0616 1 fwd complex; r 0616 1 rvs complex; r 0616 2 fwd complex; r 0616 2 rvs complex; r 0617 1 fwd complex; r 0617 1 rvs complex; r 0617 2 fwd complex; r 0617 2 rvs complex; r 0618 complex; r 0619 complex; r 0620 1 complex; r 0620 2 complex; r 0621 complex; r 0622 fwd complex; r 0622 rvs complex; r 0623 fwd complex; r 0623 rvs complex; r 0624 fwd complex; r 0624 rvs complex; r 0625 complex; r 0626 complex; r 0627 complex.
Boundary reactions, cytoplasm, leaves the system: r 0628 fwd complex; r 0628 rvs complex; r 0629 fwd complex; r 0629 rvs complex; r 0630 fwd complex; r 0630 rvs complex; r 0631 fwd complex; r 0631 rvs complex; r 0632 complex; r 0633 complex; r 0634 complex; r 0635 complex; r 0636 complex; r 0637 complex; r 0638 complex; r 0639 1 fwd complex; r 0639 1 rvs complex; r 0639 2 fwd complex; r 0639 2 rvs complex; r 0640 1 fwd complex; r 0640 1 rvs complex; r 0640 2 fwd complex; r 0640 2 rvs complex; r 0640 3 fwd complex; r 0640 3 rvs complex; r 0640 4 fwd complex; r 0640 4 rvs complex; r 0640 5 fwd complex; r 0640 5 rvs complex; r 0640 6 fwd complex; r 0640 6 rvs complex; r 0640 7 fwd complex; r 0640 7 rvs complex; r 0641 1 fwd complex; r 0641 1 rvs complex; r 0641 2 fwd complex; r 0641 2 rvs complex; r 0641 3 fwd complex; r 0641 3 rvs complex; r 0641 4 fwd complex; r 0641 4 rvs complex; r 0641 5 fwd complex; r 0641 5 rvs complex; r 0641 6 fwd complex; r 0641 6 rvs complex; r 0641 7 fwd complex; r 0641 7 rvs complex; r 0642 complex; r 0643 1 fwd complex; r 0643 1 rvs complex; r 0643 2 fwd complex; r 0643 2 rvs complex; r 0644 complex; r 0645 complex; r 0646 complex; r 0648 complex; r 0649 1 fwd complex; r 0649 1 rvs complex; r 0649 2 fwd complex; r 0649 2 rvs complex; r 0649 3 fwd complex; r 0649 3 rvs complex; r 0650 1 fwd complex; r 0650 1 rvs complex; r 0650 2 fwd complex; r 0650 2 rvs complex; r 0651 1 fwd complex; r 0651 1 rvs complex; r 0651 2 fwd complex; r 0651 2 rvs complex; r 0652 1 complex; r 0652 2 complex; r 0652 3 complex; r 0653 complex; r 0654 complex; r 0655 complex; r 0656 complex; r 0657 complex; r 0658 1 complex; r 0658 2 complex; r 0659 1 complex; r 0659 2 complex; r 0660 fwd complex; r 0660 rvs complex; r 0661 1 complex; r 0661 2 complex; r 0661 3 complex; r 0662 1 fwd complex; r 0662 1 rvs complex; r 0662 2 fwd complex; r 0662 2 rvs complex; r 0663 1 complex; r 0663 2 complex; r 0664 1 complex; r 0664 2 complex; r 0665 complex; r 0666 complex; r 0667 complex; r 0668 fwd complex; r 0668 rvs complex; r 0669 1 complex; r 0669 2 complex; r 0669 3 complex; r 0670 fwd complex; r 0670 rvs complex; r 0671 fwd complex; r 0671 rvs complex; r 0672 fwd complex; r 0672 rvs complex; r 0673 fwd complex; r 0673 rvs complex; r 0674 fwd complex; r 0674 rvs complex; r 0675 fwd complex; r 0675 rvs complex; r 0676 1 fwd complex; r 0676 1 rvs complex; r 0676 2 fwd complex; r 0676 2 rvs complex; r 0677 1 fwd complex; r 0677 1 rvs complex; r 0677 2 fwd complex; r 0677 2 rvs complex; r 0678 fwd complex; r 0678 rvs complex; r 0679 fwd complex; r 0679 rvs complex; r 0680 fwd complex; r 0680 rvs complex; r 0681 fwd complex; r 0681 rvs complex; r 0682 fwd complex; r 0682 rvs complex; r 0683 fwd complex; r 0683 rvs complex; r 0684 fwd complex; r 0684 rvs complex; r 0685 fwd complex; r 0685 rvs complex; r 0686 fwd complex; r 0686 rvs complex; r 0687 fwd complex; r 0687 rvs complex; r 0688 1 fwd complex; r 0688 1 rvs complex; r 0688 2 fwd complex; r 0688 2 rvs complex; r 0689 fwd complex; r 0689 rvs complex; r 0690 fwd complex.
Boundary reactions, cytoplasm, leaves the system: r 0690 rvs complex; r 0691 1 fwd complex; r 0691 1 rvs complex; r 0691 2 fwd complex; r 0691 2 rvs complex; r 0692 complex; r 0693 1 fwd complex; r 0693 1 rvs complex; r 0693 2 fwd complex; r 0693 2 rvs complex; r 0694 complex; r 0695 complex; r 0696 complex; r 0697 complex; r 0698 1 complex; r 0698 2 complex; r 0699 1 complex; r 0699 2 complex; r 0700 complex; r 0701 1 complex; r 0701 2 complex; r 0702 1 complex; r 0702 2 complex; r 0703 fwd complex; r 0703 rvs complex; r 0704 fwd complex; r 0704 rvs complex; r 0705 fwd complex; r 0705 rvs complex; r 0706 fwd complex; r 0706 rvs complex; r 0707 complex; r 0708 fwd complex; r 0708 rvs complex; r 0709 fwd complex; r 0709 rvs complex; r 0710 complex; r 0711 fwd complex; r 0711 rvs complex; r 0712 complex; r 0713 complex; r 0714 1 complex; r 0714 2 complex; r 0715 1 complex; r 0715 2 complex; r 0716 fwd complex; r 0716 rvs complex; r 0717 fwd complex; r 0717 rvs complex; r 0718 fwd complex; r 0718 rvs complex; r 0719 complex; r 0720 fwd complex; r 0720 rvs complex; r 0721 fwd complex; r 0721 rvs complex; r 0722 complex; r 0723 fwd complex; r 0723 rvs complex; r 0724 complex; r 0725 fwd complex; r 0725 rvs complex; r 0726 fwd complex; r 0726 rvs complex; r 0727 fwd complex; r 0727 rvs complex; r 0728 complex; r 0729 1 fwd complex; r 0729 1 rvs complex; r 0729 2 fwd complex; r 0729 2 rvs complex; r 0729 3 fwd complex; r 0729 3 rvs complex; r 0729 4 fwd complex; r 0729 4 rvs complex; r 0729 5 fwd complex; r 0729 5 rvs complex; r 0729 6 fwd complex; r 0729 6 rvs complex; r 0729 7 fwd complex; r 0729 7 rvs complex; r 0730 1 fwd complex; r 0730 1 rvs complex; r 0730 2 fwd complex; r 0730 2 rvs complex; r 0730 3 fwd complex; r 0730 3 rvs complex; r 0730 4 fwd complex; r 0730 4 rvs complex; r 0730 5 fwd complex; r 0730 5 rvs complex; r 0730 6 fwd complex; r 0730 6 rvs complex; r 0730 7 fwd complex; r 0730 7 rvs complex; r 0731 1 complex; r 0731 2 complex; r 0731 3 complex; r 0731 4 complex; r 0732 1 fwd complex; r 0732 1 rvs complex; r 0732 2 fwd complex; r 0732 2 rvs complex; r 0733 fwd complex; r 0733 rvs complex; r 0734 fwd complex; r 0734 rvs complex; r 0735 complex; r 0736 complex; r 0737 complex; r 0738 1 complex; r 0738 2 complex; r 0739 complex; r 0740 complex; r 0741 complex; r 0742 complex; r 0743 complex; r 0744 1 complex; r 0744 2 complex; r 0745 fwd complex; r 0745 rvs complex; r 0746 fwd complex; r 0746 rvs complex; r 0747 complex; r 0748 complex; r 0749 complex; r 0750 1 fwd complex; r 0750 1 rvs complex; r 0750 2 fwd complex; r 0750 2 rvs complex; r 0750 3 fwd complex; r 0750 3 rvs complex; r 0750 4 fwd complex; r 0750 4 rvs complex; r 0750 5 fwd complex; r 0750 5 rvs complex; r 0751 complex; r 0752 1 complex; r 0752 2 complex; r 0752 3 complex; r 0753 1 complex; r 0753 2 complex; r 0753 3 complex; r 0753 4 complex; r 0754 complex; r 0756 complex; r 0757 fwd complex; r 0757 rvs complex; r 0758 fwd complex; r 0758 rvs complex.